One subsystem of AGORA2 Escherichia coli DEC7D, a genome-scale metabolic model of Escherichia coli DEC7D, version 2.01: 13 reactions and 21 genes.

reaction | equation | compartment | EC | gene rule | PMID
D-Glutamate hydro-lyase (cyclizing) | D-Glutamate ⇌ 5-Oxo-D-proline + Water | cytosol | - | BC04_RS10485 | -
glutamate racemase | D-Glutamate ⇌ L-glutamate | cytosol | 5.1.1.3 | 868168.3.4750.peg | -
4-aminobutyrate transaminase | 4-Aminobutanoate + 2-Oxoglutarate ⇌ L-glutamate + Succinic semialdehyde | cytosol | 2.6.1.19 | BC04_RS17005 or BC04_RS10135 | -
L-Alanine Transaminase | 2-Oxoglutarate + L-alanine ⇌ L-glutamate + Pyruvate | cytosol | 2.6.1.2 | 868168.3.2724.peg | -
ATP:L-glutamate 1-phosphotransferase | ATP + L-glutamate + proton ⇌ ADP + L-Glutamyl 1-phosphate | cytosol | - | BC04_RS08125 or WP_000111269.1 | -
Glutamine Synthetase | ATP + L-glutamate + Ammonium → ADP + L-glutamine + proton + hydrogenphosphate | cytosol | 6.3.1.2 | 868168.3.4638_18.peg | -
glutaminase | L-glutamine + Water → L-glutamate + Ammonium | cytosol | 1.4.1.13, 1.4.7.1, 3.5.1.2, 3.5.1.38, 4.3.3.6, 6.3.4.2, 6.3.5.2, 6.3.5.4, 6.3.5.5 | 868168.3.1807.peg or 868168.3.722.peg | -
Glutamate Decarboxylase | L-glutamate + proton → 4-Aminobutanoate + Carbon dioxide | cytosol | 4.1.1.15 | (BC04_RS16145 or BC04_RS05140) or (WP_000978682.1 or WP_001295380.1) | -
glutamate dehydrogenase (NADP) | L-glutamate + Water + Nicotinamide adenine dinucleotide phosphate ⇌ 2-Oxoglutarate + proton + Nicotinamide adenine dinucleotide phosphate - reduced + Ammonium | cytosol | 1.4.1.4 | 868168.3.2081_8.peg | -
L-Glutamate:NADP+ oxidoreductase (transaminating) | 2 L-glutamate + Nicotinamide adenine dinucleotide phosphate ⇌ 2-Oxoglutarate + L-glutamine + proton + Nicotinamide adenine dinucleotide phosphate - reduced | cytosol | 1.4.1.13 | (BC04_RS10430 or BC04_RS06570) and BC04_RS06575 | -
glutamate synthase (NADH2) | 2-Oxoglutarate + L-glutamine + proton + Nicotinamide adenine dinucleotide - reduced → 2 L-glutamate + Nicotinamide adenine dinucleotide | cytosol | 1.4.1.13 | 868168.3.3880_1.peg or 868168.3.3881_2.peg | -
1-pyrroline-5-carboxylate dehydrogenase | 1-Pyrroline-5-carboxylate + 2 Water + Nicotinamide adenine dinucleotide → L-glutamate + proton + Nicotinamide adenine dinucleotide - reduced | cytosol | 1.5.1.12 | BC04_RS18500 | -
1-pyrroline-5-carboxylate dehydrogenase | L-Glutamate 5-semialdehyde + Water + Nicotinamide adenine dinucleotide → L-glutamate + 2 proton + Nicotinamide adenine dinucleotide - reduced | cytosol | 1.5.1.12 | BC04_RS18500 | -

Genes: BC04_RS17005, BC04_RS10135, 868168.3.2724.peg, BC04_RS08125, WP_000111269.1, 868168.3.4638_18.peg, BC04_RS16145, BC04_RS05140, WP_000978682.1, WP_001295380.1, 868168.3.2081_8.peg, BC04_RS10485, 868168.3.1807.peg, 868168.3.722.peg, BC04_RS10430, BC04_RS06570, BC04_RS06575, 868168.3.4750.peg, 868168.3.3880_1.peg, 868168.3.3881_2.peg, BC04_RS18500

Subsystem: Glutamate metabolism